One subsystem of Path2Models BMID000000141697, a genome-scale metabolic model of Blattabacterium sp. (Mastotermes darwiniensis) str. MADAR: 4 reactions and 3 genes.
The model assigns no subsystems; reactions are grouped by the KEGG pathway of their KEGG reaction, so a group may be only a fragment of its pathway. Arrows are two-way because the pipeline did not curate directions.

- Thiamin triphosphate + ADP <-> ATP + Thiamine diphosphate in the intracellular. ATP:thiamine-diphosphate phosphotransferase (EC 2.7.4.15, 2.7.6.2), encoded by MADAR_021.
- H(+) + AMP + Thiamine diphosphate <-> ATP + Thiamine in the intracellular. ATP:thiamine diphosphotransferase (EC 2.7.6.2), encoded by MADAR_021.
- Thiamin triphosphate + H2O <-> H(+) + Thiamine diphosphate + phosphate in the intracellular. Thiamin-triphosphate phosphohydrolase (EC 3.6.1.28), encoded by MADAR_021.
- L-cysteine zwitterion + [Enzyme]-cysteine <-> L-alanine zwitterion + [Enzyme]-S-sulfanylcysteine in the intracellular. L-cysteine:[ThiI] sulfurtransferase (EC 2.8.1.7), encoded by MADAR_461 or MADAR_578.

Subsystem: Thiamine metabolism